Lysine degradation, bacteria, L-lysine => D-lysine => succinate in an organism or community that the file does not name
Subsystem of kegg_model (ArnaudBelcour/kegg2bipartitegraph), a genome-scale metabolic model of an organism or community that the file does not name. It holds 11 reactions and 16 genes.

1. rxn12064
   (S)-2,3,4,5-Tetrahydropyridine-2-carboxylate → L-Pipecolate  (cytosol)
   Genes: K26065

2. L-pipecolate:NADP+ 2-oxidoreductase
   L-Pipecolate + NADP+ → Delta1-Piperideine-2-carboxylate + NADPH + H+  (cytosol)
   Genes: K13609 or K19743

3. (S)-2-amino-6-oxohexanoate hydro-lyase (spontaneous)
   (S)-2,3,4,5-Tetrahydropyridine-2-carboxylate + H2O → L-2-Aminoadipate 6-semialdehyde  (cytosol)
   Genes: K19064

4. R13037
   L-2-Aminoadipate 6-semialdehyde → L-2-Aminoadipate  (cytosol)
   Genes: K26061

5. L-2-aminoadipate:2-oxoglutarate aminotransferase
   L-2-Aminoadipate + 2-Oxoglutarate → 2-Oxoadipate + L-Glutamate  (cytosol)
   Genes: K00825 or K00838 or K05825 or K26062

6. 2-oxoadipate dioxygenase/carboxy lyase
   2-Oxoadipate + Oxygen → (R)-2-Hydroxyglutarate + CO2  (cytosol)
   Genes: K25986 or K28522

7. R13036
   (R)-2-Hydroxyglutarate → 2-Oxoglutarate  (cytosol)
   Genes: K26063

8. glutarate,2-oxoglutarate:oxygen oxidoreductase ((S)-2-hydroxyglutarate-forming)
   Glutarate + 2-Oxoglutarate + Oxygen → (S)-2-Hydroxyglutarate + Succinate + CO2  (cytosol)
   Genes: K15737

9. lysine racemase
   L-Lysine → D-Lysine  (cytosol)
   Genes: K25316 or K25317

10. R13034
   D-Lysine → 6-Amino-2-oxohexanoate  (cytosol)
   Genes: K26064

11. 6-Amino-2-oxohexanoate cyclation
   6-Amino-2-oxohexanoate → Delta1-Piperideine-2-carboxylate + H2O  (cytosol)

Genes: K26065, K26061, K19064, K26064, K25316, K25317, K15737, K13609, K19743, K25986, K28522, K26063, K00825, K00838, K05825, K26062